A KEGG organism pathway
Organism: Paenibacillus nuruki (Prokaryotes > Bacteria > Bacilli > Paenibacillus)
Genes are placed on KEGG's reference pathway by orthology. The organism may not use every step.

## Reaction sequence 1
1) Acetyl-[acyl-carrier protein] + Malonyl-[acyl-carrier protein] => Acetoacetyl-[acp]. Acetyl-[acyl-carrier protein] + Malonyl-[acyl-carrier protein] <=> Acetoacetyl-[acp] + CO2 + Acyl-carrier protein (R04355, EC 2.3.1.179). Catalysed by 3-oxoacyl-[acyl-carrier-protein] synthase II: AASFL403_02295, fabF (AASFL403_08720), fabF (AASFL403_10365).
2) Acetoacetyl-[acp] => (3R)-3-Hydroxybutanoyl-[acyl-carrier protein]. (3R)-3-Hydroxybutanoyl-[acyl-carrier protein] + NADP+ <=> Acetoacetyl-[acp] + NADPH + H+ (R04533, EC 1.1.1.100). Catalysed by 3-oxoacyl-[acyl-carrier protein] reductase: AASFL403_01075, AASFL403_07755, AASFL403_09845, fabG (AASFL403_10375), AASFL403_15200, AASFL403_17865.
3) (3R)-3-Hydroxybutanoyl-[acyl-carrier protein] => But-2-enoyl-[acyl-carrier protein]. (3R)-3-Hydroxybutanoyl-[acyl-carrier protein] <=> But-2-enoyl-[acyl-carrier protein] + H2O (R04428, EC 4.2.1.59). Catalysed by 3-hydroxyacyl-[acyl-carrier-protein] dehydratase: AASFL403_02300, fabZ (AASFL403_21720).
4) But-2-enoyl-[acyl-carrier protein] => Butyryl-[acp]. Butyryl-[acp] + NAD+ <=> But-2-enoyl-[acyl-carrier protein] + NADH + H+ (R04429, EC 1.3.1.9). Catalysed by enoyl-[acyl-carrier protein] reductase I: fabI (AASFL403_02280); enoyl-[acyl-carrier protein] reductase / trans-2-enoyl-CoA reductase (NAD+): AASFL403_02715. Alternatively: Butyryl-[acp] + NADP+ <=> But-2-enoyl-[acyl-carrier protein] + NADPH + H+ (R04430, EC 1.3.1.10). Catalysed by enoyl-[acyl-carrier protein] reductase I: fabI.
5) Butyryl-[acp] + Malonyl-[acyl-carrier protein] => 3-Oxohexanoyl-[acp]. Butyryl-[acp] + Malonyl-[acyl-carrier protein] <=> 3-Oxohexanoyl-[acp] + CO2 + Acyl-carrier protein (R04952, EC 2.3.1.179). Catalysed by 3-oxoacyl-[acyl-carrier-protein] synthase II: AASFL403_02295, fabF.
6) 3-Oxohexanoyl-[acp] => (3R)-3-Hydroxyhexanoyl-[acyl-carrier protein]. (3R)-3-Hydroxyhexanoyl-[acyl-carrier protein] + NADP+ <=> 3-Oxohexanoyl-[acp] + NADPH + H+ (R04953, EC 1.1.1.100). Catalysed by 3-oxoacyl-[acyl-carrier protein] reductase: AASFL403_01075, AASFL403_07755, AASFL403_09845, fabG, AASFL403_15200, AASFL403_17865.
7) (3R)-3-Hydroxyhexanoyl-[acyl-carrier protein] => trans-Hex-2-enoyl-[acp]. (3R)-3-Hydroxyhexanoyl-[acyl-carrier protein] <=> trans-Hex-2-enoyl-[acp] + H2O (R04954, EC 4.2.1.59). Catalysed by 3-hydroxyacyl-[acyl-carrier-protein] dehydratase: AASFL403_02300, fabZ.
8) trans-Hex-2-enoyl-[acp] => Hexanoyl-[acp]. Hexanoyl-[acp] + NAD+ <=> trans-Hex-2-enoyl-[acp] + NADH + H+ (R04955, EC 1.3.1.9). Catalysed by enoyl-[acyl-carrier protein] reductase I: fabI; enoyl-[acyl-carrier protein] reductase / trans-2-enoyl-CoA reductase (NAD+): AASFL403_02715. Alternatively: Hexanoyl-[acp] + NADP+ <=> trans-Hex-2-enoyl-[acp] + NADPH + H+ (R04956, EC 1.3.1.10). Catalysed by enoyl-[acyl-carrier protein] reductase I: fabI.
9) Hexanoyl-[acp] + Malonyl-[acyl-carrier protein] => 3-Oxooctanoyl-[acp]. Hexanoyl-[acp] + Malonyl-[acyl-carrier protein] <=> 3-Oxooctanoyl-[acp] + CO2 + Acyl-carrier protein (R04957, EC 2.3.1.179). Catalysed by 3-oxoacyl-[acyl-carrier-protein] synthase II: AASFL403_02295, fabF.
10) 3-Oxooctanoyl-[acp] => (3R)-3-Hydroxyoctanoyl-[acyl-carrier protein]. (3R)-3-Hydroxyoctanoyl-[acyl-carrier protein] + NADP+ <=> 3-Oxooctanoyl-[acp] + NADPH + H+ (R04536, EC 1.1.1.100). Catalysed by 3-oxoacyl-[acyl-carrier protein] reductase: AASFL403_01075, AASFL403_07755, AASFL403_09845, fabG, AASFL403_15200, AASFL403_17865.
11) (3R)-3-Hydroxyoctanoyl-[acyl-carrier protein] => trans-Oct-2-enoyl-[acp]. (3R)-3-Hydroxyoctanoyl-[acyl-carrier protein] <=> trans-Oct-2-enoyl-[acp] + H2O (R04537, EC 4.2.1.59). Catalysed by 3-hydroxyacyl-[acyl-carrier-protein] dehydratase: AASFL403_02300, fabZ.
12) trans-Oct-2-enoyl-[acp] => Octanoyl-[acp]. Octanoyl-[acp] + NAD+ <=> trans-Oct-2-enoyl-[acp] + NADH + H+ (R04958, EC 1.3.1.9). Catalysed by enoyl-[acyl-carrier protein] reductase I: fabI; enoyl-[acyl-carrier protein] reductase / trans-2-enoyl-CoA reductase (NAD+): AASFL403_02715. Alternatively: Octanoyl-[acp] + NADP+ <=> trans-Oct-2-enoyl-[acp] + NADPH + H+ (R04959, EC 1.3.1.10). Catalysed by enoyl-[acyl-carrier protein] reductase I: fabI.
13) Octanoyl-[acp] + Malonyl-[acyl-carrier protein] => 3-Oxodecanoyl-[acp]. Octanoyl-[acp] + Malonyl-[acyl-carrier protein] <=> 3-Oxodecanoyl-[acp] + CO2 + Acyl-carrier protein (R04960, EC 2.3.1.179). Catalysed by 3-oxoacyl-[acyl-carrier-protein] synthase II: AASFL403_02295, fabF.
14) 3-Oxodecanoyl-[acp] => (3R)-3-Hydroxydecanoyl-[acyl-carrier protein]. (3R)-3-Hydroxydecanoyl-[acyl-carrier protein] + NADP+ <=> 3-Oxodecanoyl-[acp] + NADPH (R04534, EC 1.1.1.100). Catalysed by 3-oxoacyl-[acyl-carrier protein] reductase: AASFL403_01075, AASFL403_07755, AASFL403_09845, fabG, AASFL403_15200, AASFL403_17865.
15) (3R)-3-Hydroxydecanoyl-[acyl-carrier protein] => trans-Dec-2-enoyl-[acp]. (3R)-3-Hydroxydecanoyl-[acyl-carrier protein] <=> trans-Dec-2-enoyl-[acp] + H2O (R04535, EC 4.2.1.59). Catalysed by 3-hydroxyacyl-[acyl-carrier-protein] dehydratase: AASFL403_02300, fabZ.
16) trans-Dec-2-enoyl-[acp] => Decanoyl-[acp]. Decanoyl-[acp] + NAD+ <=> trans-Dec-2-enoyl-[acp] + NADH + H+ (R04961, EC 1.3.1.9). Catalysed by enoyl-[acyl-carrier protein] reductase I: fabI; enoyl-[acyl-carrier protein] reductase / trans-2-enoyl-CoA reductase (NAD+): AASFL403_02715. Alternatively: Decanoyl-[acp] + NADP+ <=> trans-Dec-2-enoyl-[acp] + NADPH + H+ (R04962, EC 1.3.1.10). Catalysed by enoyl-[acyl-carrier protein] reductase I: fabI.
17) Decanoyl-[acp] + Malonyl-[acyl-carrier protein] => 3-Oxododecanoyl-[acp]. Decanoyl-[acp] + Malonyl-[acyl-carrier protein] <=> 3-Oxododecanoyl-[acp] + CO2 + Acyl-carrier protein (R04963, EC 2.3.1.179). Catalysed by 3-oxoacyl-[acyl-carrier-protein] synthase II: AASFL403_02295, fabF.
18) 3-Oxododecanoyl-[acp] => (3R)-3-Hydroxydodecanoyl-[acyl-carrier protein]. (3R)-3-Hydroxydodecanoyl-[acyl-carrier protein] + NADP+ <=> 3-Oxododecanoyl-[acp] + NADPH + H+ (R04964, EC 1.1.1.100). Catalysed by 3-oxoacyl-[acyl-carrier protein] reductase: AASFL403_01075, AASFL403_07755, AASFL403_09845, fabG, AASFL403_15200, AASFL403_17865.
19) (3R)-3-Hydroxydodecanoyl-[acyl-carrier protein] => trans-Dodec-2-enoyl-[acp]. (3R)-3-Hydroxydodecanoyl-[acyl-carrier protein] <=> trans-Dodec-2-enoyl-[acp] + H2O (R04965, EC 4.2.1.59). Catalysed by 3-hydroxyacyl-[acyl-carrier-protein] dehydratase: AASFL403_02300, fabZ.
20) trans-Dodec-2-enoyl-[acp] => Dodecanoyl-[acyl-carrier protein]. Dodecanoyl-[acyl-carrier protein] + NAD+ <=> trans-Dodec-2-enoyl-[acp] + NADH + H+ (R04724, EC 1.3.1.9). Catalysed by enoyl-[acyl-carrier protein] reductase I: fabI; enoyl-[acyl-carrier protein] reductase / trans-2-enoyl-CoA reductase (NAD+): AASFL403_02715. Alternatively: Dodecanoyl-[acyl-carrier protein] + NADP+ <=> trans-Dodec-2-enoyl-[acp] + NADPH + H+ (R04725, EC 1.3.1.10). Catalysed by enoyl-[acyl-carrier protein] reductase I: fabI.
21) Dodecanoyl-[acyl-carrier protein] + Malonyl-[acyl-carrier protein] => 3-Oxotetradecanoyl-[acp]. Dodecanoyl-[acyl-carrier protein] + Malonyl-[acyl-carrier protein] <=> 3-Oxotetradecanoyl-[acp] + CO2 + Acyl-carrier protein (R04726, EC 2.3.1.179). Catalysed by 3-oxoacyl-[acyl-carrier-protein] synthase II: AASFL403_02295, fabF.
22) 3-Oxotetradecanoyl-[acp] => (3R)-3-Hydroxytetradecanoyl-[acyl-carrier protein]. (3R)-3-Hydroxytetradecanoyl-[acyl-carrier protein] + NADP+ <=> 3-Oxotetradecanoyl-[acp] + NADPH + H+ (R04566, EC 1.1.1.100). Catalysed by 3-oxoacyl-[acyl-carrier protein] reductase: AASFL403_01075, AASFL403_07755, AASFL403_09845, fabG, AASFL403_15200, AASFL403_17865.
23) (3R)-3-Hydroxytetradecanoyl-[acyl-carrier protein] => trans-Tetradec-2-enoyl-[acp]. (3R)-3-Hydroxytetradecanoyl-[acyl-carrier protein] <=> trans-Tetradec-2-enoyl-[acp] + H2O (R04568, EC 4.2.1.59). Catalysed by 3-hydroxyacyl-[acyl-carrier-protein] dehydratase: AASFL403_02300, fabZ.
24) trans-Tetradec-2-enoyl-[acp] => Tetradecanoyl-[acp]. Tetradecanoyl-[acp] + NAD+ <=> trans-Tetradec-2-enoyl-[acp] + NADH + H+ (R04966, EC 1.3.1.9). Catalysed by enoyl-[acyl-carrier protein] reductase I: fabI; enoyl-[acyl-carrier protein] reductase / trans-2-enoyl-CoA reductase (NAD+): AASFL403_02715. Alternatively: Tetradecanoyl-[acp] + NADP+ <=> trans-Tetradec-2-enoyl-[acp] + NADPH + H+ (R04967, EC 1.3.1.10). Catalysed by enoyl-[acyl-carrier protein] reductase I: fabI.
25) Tetradecanoyl-[acp] + Malonyl-[acyl-carrier protein] => 3-Oxohexadecanoyl-[acp]. Tetradecanoyl-[acp] + Malonyl-[acyl-carrier protein] <=> 3-Oxohexadecanoyl-[acp] + CO2 + Acyl-carrier protein (R04968, EC 2.3.1.179). Catalysed by 3-oxoacyl-[acyl-carrier-protein] synthase II: AASFL403_02295, fabF.
26) 3-Oxohexadecanoyl-[acp] => (3R)-3-Hydroxypalmitoyl-[acyl-carrier protein]. (3R)-3-Hydroxypalmitoyl-[acyl-carrier protein] + NADP+ <=> 3-Oxohexadecanoyl-[acp] + NADPH + H+ (R04543, EC 1.1.1.100). Catalysed by 3-oxoacyl-[acyl-carrier protein] reductase: AASFL403_01075, AASFL403_07755, AASFL403_09845, fabG, AASFL403_15200, AASFL403_17865.
27) (3R)-3-Hydroxypalmitoyl-[acyl-carrier protein] => trans-Hexadec-2-enoyl-[acp]. (3R)-3-Hydroxypalmitoyl-[acyl-carrier protein] <=> trans-Hexadec-2-enoyl-[acp] + H2O (R04544, EC 4.2.1.59). Catalysed by 3-hydroxyacyl-[acyl-carrier-protein] dehydratase: AASFL403_02300, fabZ.
28) trans-Hexadec-2-enoyl-[acp] => Hexadecanoyl-[acp]. Hexadecanoyl-[acp] + NAD+ <=> trans-Hexadec-2-enoyl-[acp] + NADH + H+ (R04969, EC 1.3.1.9). Catalysed by enoyl-[acyl-carrier protein] reductase I: fabI; enoyl-[acyl-carrier protein] reductase / trans-2-enoyl-CoA reductase (NAD+): AASFL403_02715. Alternatively: Hexadecanoyl-[acp] + NADP+ <=> trans-Hexadec-2-enoyl-[acp] + NADPH + H+ (R04970, EC 1.3.1.10). Catalysed by enoyl-[acyl-carrier protein] reductase I: fabI.

## Reaction sequence 2 (genes listed for only part of it)
1) Acetyl-CoA => Malonyl-CoA. ATP + Acetyl-CoA + HCO3- <=> ADP + Orthophosphate + Malonyl-CoA (R00742, EC 6.4.1.2). Catalysed by acetyl-CoA carboxylase, biotin carboxylase subunit: accC (AASFL403_04505); acetyl-CoA carboxylase carboxyl transferase subunit alpha: AASFL403_11610; acetyl-CoA carboxylase carboxyl transferase subunit beta: accD (AASFL403_11615); acetyl-CoA carboxylase biotin carboxyl carrier protein: accB (AASFL403_04500).
2) Malonyl-CoA => Malonyl-[acyl-carrier protein]. Malonyl-CoA + Acyl-carrier protein <=> CoA + Malonyl-[acyl-carrier protein] (R01626, EC 2.3.1.39). Catalysed by [acyl-carrier-protein] S-malonyltransferase: fabD (AASFL403_10380).
3) From the substrate of step 1: Acetyl-CoA => Acetyl-[acyl-carrier protein]. Reaction R01624. No gene is listed for this step.
4) Acetyl-[acyl-carrier protein] + Malonyl-[acyl-carrier protein] => Acetoacetyl-[acp]. Reaction R04355 (AASFL403_02295, fabF), as in step 1 of reaction sequence 1.
* Alternative to steps 3-4: Acetyl-CoA + Malonyl-[acyl-carrier protein] => Acetoacetyl-[acp]. Acetyl-CoA + Malonyl-[acyl-carrier protein] <=> Acetoacetyl-[acp] + CoA + CO2 (R10707, EC 2.3.1.180). Catalysed by 3-oxoacyl-[acyl-carrier-protein] synthase III: AASFL403_10385, AASFL403_15935, AASFL403_16295.

## Further reactions
* Hexadecanoic acid => Palmitoyl-CoA. ATP + Hexadecanoic acid + CoA <=> AMP + Palmitoyl-CoA + Diphosphate (R01280, EC 6.2.1.3). Catalysed by long-chain-fatty-acid---CoA ligase: AASFL403_02285.
* Hexadecanoyl-[acp] => 3-Oxostearoyl-[acp]. Hexadecanoyl-[acp] + Malonyl-[acyl-carrier protein] <=> 3-Oxostearoyl-[acp] + Acyl-carrier protein + CO2 (R07762, EC 2.3.1.179). Catalysed by 3-oxoacyl-[acyl-carrier-protein] synthase II: AASFL403_02295, fabF.
* 3-Oxostearoyl-[acp] => (3R)-3-Hydroxyoctadecanoyl-[acyl-carrier protein]. 3-Oxostearoyl-[acp] + NADPH + H+ <=> (3R)-3-Hydroxyoctadecanoyl-[acyl-carrier protein] + NADP+ (R07763, EC 1.1.1.100). Catalysed by 3-oxoacyl-[acyl-carrier protein] reductase: AASFL403_01075, AASFL403_07755, AASFL403_09845, fabG, AASFL403_15200, AASFL403_17865.
* (3R)-3-Hydroxyoctadecanoyl-[acyl-carrier protein] => (2E)-Octadecenoyl-[acp]. (3R)-3-Hydroxyoctadecanoyl-[acyl-carrier protein] <=> (2E)-Octadecenoyl-[acp] + H2O (R07764, EC 2.3.1.-, 4.2.1.-). Catalysed by 3-hydroxyacyl-[acyl-carrier-protein] dehydratase: AASFL403_02300, fabZ.
* (2E)-Octadecenoyl-[acp] => Octadecanoyl-[acyl-carrier protein]. (2E)-Octadecenoyl-[acp] + NADH + H+ <=> Octadecanoyl-[acyl-carrier protein] + NAD+ (R07765, EC 1.3.1.9). Catalysed by enoyl-[acyl-carrier protein] reductase I: fabI.

The pathway described above: Fatty acid metabolism - Paenibacillus nuruki
KEGG pathway pnk01212
Class: Pathway map

## Modules complete in this genome
* beta-Oxidation, acyl-CoA synthesis (M00086)
* Fatty acid biosynthesis, initiation (M00082)
* Fatty acid biosynthesis, elongation (M00083)
